Uracil Degradation III (PW491533)

Organism: Bacteroides coprophilus DSM 18228 = JCM 13818
Category: Metabolic
Propagated by homology from PW002026

Summary:
Uracil is a pyrimidine nucleobase found in RNA, and can be used as a source of nitrogen for E. coli. There are at least three pathways through which uracil is degraded. This one begins with uracil, which originates from purine degradation. The putative monooxygenase enzyme rutA catalyzes the breakdown of uracil into peroxyaminoacrylate, using FMNH2 as a cofactor. Peroxyaminoacrylate is then broken down into both carbamic acid and 3-aminoacrylate following the addition of a water molecule by the putative isochorismatase family protein rutB. Carbamic acid can then spontaneously, with the addition of a hydrogen ion, split into an ammonium ion and a molecule of carbon dioxide. 3-aminoacrylate, on the other hand, is catalyzed by the UPF0076 protein rutC to form 2-aminoacrylic acid. This compound enters into a reaction catalyzed by protein rutD, which adds a water molecule and hydrogen ion and forms malonic semialdehyde with ammonium being a byproduct. Finally, the putative NADH dehydrogenase/NAD(P)H nitroreductase rutE complex converts malonic semialdehyde into hydroxypropionic acid, which is then used to form other necessary chemicals. The ammonium ions produced will be the important source of nitrogen for the bacteria.